# Cardiolipin Biosynthesis CL(15:0/18:2(9Z,12Z)/20:0/22:0) (SMP0098123, PW099146)

Organism: Drosophila melanogaster
Category: Metabolic

## Reactions and transport
1. NADH + Dihydroxyacetone phosphate + Hydrogen Ion => NAD + Glycerol 3-phosphate; catalysed by Glycerol-3-phosphate dehydrogenase [NAD(+)], cytoplasmic (Gpdh)
2. Pentadecanoyl-CoA + Glycerol 3-phosphate => Coenzyme A + LPA(15:0/0:0); catalysed by BcDNA.GH07066 (mino)
3. Linoleoyl-CoA + LPA(15:0/0:0) => Coenzyme A + PA(15:0/18:2(9Z,12Z)); catalysed by 1-acyl-sn-glycerol-3-phosphate acyltransferase (Agpat1)
4. Transport: PA(15:0/18:2(9Z,12Z)) [Mitochondrial Outer Membrane] => PA(15:0/18:2(9Z,12Z)) [Mitochondrial Inner Membrane]
5. PA(15:0/18:2(9Z,12Z)) + Cytidine triphosphate => CDP-DG(15:0/18:2(9Z,12Z)) + Pyrophosphate; catalysed by Phosphatidate cytidylyltransferase (CdsA-RA); EC 2.7.7.41
6. CDP-DG(15:0/18:2(9Z,12Z)) + Glycerol 3-phosphate => Cytidine monophosphate + PGP(15:0/18:2(9Z,12Z)); catalysed by CDP-diacylglycerol--glycerol-3-phosphate 3-phosphatidyltransferase (PL D); EC 2.7.8.5
7. Water + PGP(15:0/18:2(9Z,12Z)) => PG(15:0/18:2(9Z,12Z)) + Phosphate; catalysed by Phosphatidylglycerophosphatase and protein-tyrosine phosphatase 1 (PTPMT1)
8. PG(15:0/18:2(9Z,12Z)) + CDP-DG(20:0/22:0) => Cytidine monophosphate + CL(15:0/18:2(9Z,12Z)/20:0/22:0); catalysed by Probable cardiolipin synthase (CMP-forming) (CLS)

## Linked pathways
Glycolysis via Dihydroxyacetone phosphate

## Proteins
Phosphatidate cytidylyltransferase (CdsA-RA, B6IDT4); BcDNA.GH07066 (mino, Q9Y137); 1-acyl-sn-glycerol-3-phosphate acyltransferase (Agpat1, Q9VYJ4); Glycerol-3-phosphate dehydrogenase [NAD(+)], cytoplasmic (Gpdh, Q9VML0); CDP-diacylglycerol--glycerol-3-phosphate 3-phosphatidyltransferase (PL D, Q9VE36); Phosphatidylglycerophosphatase and protein-tyrosine phosphatase 1 (PTPMT1, Q9VCI6); Probable cardiolipin synthase (CMP-forming) (CLS, Q9VBN4)

## Metabolites
CDP-DG(15:0/18:2(9Z,12Z)); CDP-DG(20:0/22:0); CL(15:0/18:2(9Z,12Z)/20:0/22:0); Coenzyme A; Cytidine monophosphate; Cytidine triphosphate; Dihydroxyacetone phosphate; Glycerol 3-phosphate; Hydrogen Ion; LPA(15:0/0:0); Linoleoyl-CoA; NAD; NADH; PA(15:0/18:2(9Z,12Z)); PG(15:0/18:2(9Z,12Z)); PGP(15:0/18:2(9Z,12Z)); Pentadecanoyl-CoA; Phosphate; Pyrophosphate; Water

## Summary
Cardiolipin (CL) is an important component of the inner mitochondrial membrane where it constitutes about 20% of the total lipid composition. It is essential for the optimal function of numerous enzymes that are involved in mitochondrial energy metabolism (Wikipedia). Cardiolipin biosynthesis occurs mainly in the mitochondria, but there also exists an alternative synthesis route for CDP-diacylglycerol that takes place in the endoplasmic reticulum. This second route may supplement this pathway. All membrane-localized enzymes are coloured dark green in the image. First, dihydroxyacetone phosphate (or glycerone phosphate) from glycolysis is used by the cytosolic enzyme glycerol-3-phosphate dehydrogenase [NAD(+)] to synthesize sn-glycerol 3-phosphate. Second, the mitochondrial outer membrane enzyme glycerol-3-phosphate acyltransferase esterifies an acyl-group to the sn-1 position of sn-glycerol 3-phosphate to form 1-acyl-sn-glycerol 3-phosphate (lysophosphatidic acid or LPA). Third, the enzyme 1-acyl-sn-glycerol-3-phosphate acyltransferase converts LPA into phosphatidic acid (PA or 1,2-diacyl-sn-glycerol 3-phosphate) by esterifying an acyl-group to the sn-2 position of the glycerol backbone. PA is then transferred to the inner mitochondrial membrane to continue cardiolipin synthesis. Fourth, magnesium-dependent phosphatidate cytidylyltransferase catalyzes the conversion of PA into CDP-diacylglycerol. Fifth, CDP-diacylglycerol--glycerol-3-phosphate 3-phosphatidyltransferase synthesizes phosphatidylglycerophosphate (PGP). Sixth, phosphatidylglycerophosphatase and protein-tyrosine phosphatase dephosphorylates PGP to form phosphatidylglycerol (PG). Last, cardiolipin synthase catalyzes the synthesis of cardiolipin by transferring a phosphatidyl group from a second CDP-diacylglycerol to PG. It requires a divalent metal cation cofactor.